AGORA2 Cronobacter sakazakii 701: NAD metabolism
Organism: Cronobacter sakazakii 701
17 reactions and 22 genes.

1. NAD Kinase (NADK), EC 2.7.1.23
   ATP + NAD+ => ADP + H+ + NADP+  (cytosol)
   Genes: BN129_RS11065

2. NAD kinase (dTTP) (NADK2), EC 2.7.1.23
   dTTP + NAD+ => dTDP + H+ + NADP+  (cytosol)
   Genes: BN129_RS11065

3. NADP phosphatase (NADPPPS), EC 3.1.3.-, 3.1.3.1, 3.1.3.2
   H2O + NADP+ => NAD+ + phosphate  (cytosol)
   Genes: otsB

4. quinolinate synthase (QULNS), EC 4.1.99.-
   Dihydroxyacetone phosphate + Iminoaspartate => 2 H2O + phosphate + quinolinate(2-)  (cytosol)
   Genes: BN129_RS05830 or WP_004386749.1

5. Nicotinate-Nucleotide Diphosphorylase (Carboxylating) (NNDPR), EC 2.4.2.19
   2 H+ + 5-Phospho-alpha-D-ribose 1-diphosphate + quinolinate(2-) => CO2 + Nicotinate D-ribonucleotide + Diphosphate  (cytosol)
   Genes: BN129_RS02355 or gpt

6. Nicotinate-Nucleotide Adenylyltransferase (NNATr), EC 2.7.7.1, 2.7.7.18
   ATP + H+ + Nicotinate D-ribonucleotide => Deamino-NAD+ + Diphosphate  (cytosol)
   Genes: BN129_RS05385 or BN129_RS05385

7. NAD synthase (nh3) (NADS1), EC 6.3.1.5, 6.3.5.1
   ATP + Deamino-NAD+ + Ammonium => AMP + H+ + NAD+ + Diphosphate  (cytosol)
   Genes: BN129_RS08815 or WP_007851750.1

8. NAD Synthase (Glutamine-Hydrolysing) (NADS2), EC 6.3.5.1
   ATP + Deamino-NAD+ + L-glutamine + H2O => AMP + L-glutamate + H+ + NAD+ + Diphosphate  (cytosol)
   Genes: WP_007851750.1

9. Nicotinate-nucleotide dimethylbenzimidazole phosphoribosyltransferase (NNDMBRT), EC 2.4.2.21
   5,6-Dimethylbenzimidazole + Nicotinate D-ribonucleotide => N1-(5-Phospho-alpha-D-ribosyl)-5,6-dimethylbenzimidazole + H+ + Nicotinate  (cytosol)

10. NAPRTase (NAPRT), EC 2.4.2.11
   H+ + Nicotinate + 5-Phospho-alpha-D-ribose 1-diphosphate => Nicotinate D-ribonucleotide + Diphosphate  (cytosol)
   Genes: BN129_RS07575 or WP_007849028.1 or WP_044594811.1

11. nucleotide phosphatase (NP1_r), EC 2.4.2.1
   H+ + Nicotinate + alpha-D-Ribose 1-phosphate <=> Nicotinate D-ribonucleoside + phosphate  (cytosol)
   Genes: BN129_RS01670 or WP_004386471.1

12. NAD(P) transhydrogenase (B-specific) (THD1), EC 1.6.1.1
   NAD+ + NADPH <=> NADH + NADP+  (cytosol)
   Genes: BN129_RS22240 or BN129_RS09840

13. nicotinamide-nucleotide adenylyltransferase (NMNAT), EC 2.7.7.1, 2.7.7.18
   ATP + H+ + NMN => NAD+ + Diphosphate  (cytosol)
   Genes: BN129_RS01695 or BN129_RS05385

14. NMN phosphatase (NMNPH), EC 3.1.3.2
   ADP + H+ + NMN => ATP + N-Ribosylnicotinamide  (cytosol)
   Genes: BN129_RS01695 or BN129_RS01930

15. Purine-Nucleoside Phosphorylase (PNP), EC 2.4.2.-, 2.4.2.1
   phosphate + N-Ribosylnicotinamide <=> H+ + Nicotinamide + alpha-D-Ribose 1-phosphate  (cytosol)
   Genes: BN129_RS01670 or WP_004386471.1

16. Nicotinamide Ribotide (NMN) Synthetase (NMNS), EC 2.4.2.12
   H+ + Nicotinamide + 5-Phospho-alpha-D-ribose 1-diphosphate => NMN + Diphosphate  (cytosol)
   Genes: BN129_RS18925 or BN129_RS18930 or WP_007796983.1

17. nicotinamidase (NNAM), EC 3.5.1.19
   H2O + Nicotinamide => Nicotinate + Ammonium  (cytosol)
   Genes: BN129_RS08700